# Cardiolipin Biosynthesis CL(18:2(9Z,12Z)/18:2(9Z,11Z)/18:1(9Z)/18:2(9Z,11Z)) (SMP0217582)

Organism: Homo sapiens
Category: Metabolite Pathway / Metabolic

## Summary
Cardiolipin (CL) is an important component of the inner mitochondrial membrane where it constitutes about 20% of the total lipid composition. It is essential for the optimal function of numerous enzymes that are involved in mitochondrial energy metabolism (Wikipedia). Cardiolipin biosynthesis occurs mainly in the mitochondria, but there also exists an alternative synthesis route for CDP-diacylglycerol that takes place in the endoplasmic reticulum. This second route may supplement this pathway. All membrane-localized enzymes are coloured dark green in the image. First, dihydroxyacetone phosphate (or glycerone phosphate) from glycolysis is used by the cytosolic enzyme glycerol-3-phosphate dehydrogenase [NAD(+)] to synthesize sn-glycerol 3-phosphate. Second, the mitochondrial outer membrane enzyme glycerol-3-phosphate acyltransferase esterifies an acyl-group to the sn-1 position of sn-glycerol 3-phosphate to form 1-acyl-sn-glycerol 3-phosphate (lysophosphatidic acid or LPA). Third, the enzyme 1-acyl-sn-glycerol-3-phosphate acyltransferase converts LPA into phosphatidic acid (PA or 1,2-diacyl-sn-glycerol 3-phosphate) by esterifying an acyl-group to the sn-2 position of the glycerol backbone. PA is then transferred to the inner mitochondrial membrane to continue cardiolipin synthesis. Fourth, magnesium-dependent phosphatidate cytidylyltransferase catalyzes the conversion of PA into CDP-diacylglycerol. Fifth, CDP-diacylglycerol--glycerol-3-phosphate 3-phosphatidyltransferase synthesizes phosphatidylglycerophosphate (PGP). Sixth, phosphatidylglycerophosphatase and protein-tyrosine phosphatase dephosphorylates PGP to form phosphatidylglycerol (PG). Last, cardiolipin synthase catalyzes the synthesis of cardiolipin by transferring a phosphatidyl group from a second CDP-diacylglycerol to PG. It requires a divalent metal cation cofactor.

## References
PMID 16678169, PMID 21173190, PMID 22409430, PMID 16460752, PMID 24549054, PMID 7772607, PMID 14702039, PMID 17974005